SRR9275076.asm1 (Gibbons-Lab/2021_microbiome_course_data): Glycine and Serine Metabolism
Organism: an organism or community that the file does not name
11 reactions and 16 genes.
The model file names no subsystems; reactions are grouped by the subsystem or pathway that their identifiers have in BiGG, VMH, KEGG or MetaCyc, so a group may be only a fragment of its pathway.

1. (S)-alpha-hydroxyglutarate dehydrogenase, EC 1.1.1.272, 1.1.1.399
   (S)-2-Hydroxyglutarate + NAD+ <=> 2-Oxoglutarate + H+ + NADH  (cytosol)
   Genes: k141_27_142 or k141_39_5

2. Glycerate kinase, EC 2.7.1.165, 2.7.1.31
   ATP + (R)-Glycerate => D-Glycerate 2-phosphate + ADP + H+  (cytosol)
   Genes: k141_36_39

3. Homoserine dehydrogenase  NADH   irreversible, EC 1.1.1.3
   L-Aspartate 4-semialdehyde + H+ + NADH => L-Homoserine + NAD+  (cytosol)
   Genes: k141_32_82

4. Phosphoglycerate dehydrogenase, EC 1.1.1.95
   3-Phospho-D-glycerate + NAD+ => 3-Phosphohydroxypyruvate + H+ + NADH  (cytosol)
   Genes: k141_25_243 or k141_27_142 or k141_37_341

5. Phosphoserine transaminase, EC 2.6.1.52
   3-Phosphohydroxypyruvate + L-Glutamate => 2-Oxoglutarate + O-Phospho-L-serine  (cytosol)
   Genes: k141_37_416

6. Phosphoserine phosphatase (L-serine), EC 3.1.3.3
   H2O + O-Phospho-L-serine => Phosphate + L-Serine  (cytosol)
   Genes: k141_11_82 or k141_3_7 or (k141_11_82 and k141_37_51)

7. Glycine hydroxymethyltransferase, reversible, EC 2.1.2.1
   L-Serine + 5,6,7,8-Tetrahydrofolate <=> Glycine + H2O + 5,10-Methylenetetrahydrofolate  (cytosol)
   Genes: k141_25_168 or k141_7_11

8. L-serine deaminase, EC 4.3.1.15, 4.3.1.17, 4.3.1.19
   L-Serine => Ammonium + Pyruvate  (cytosol)
   Genes: k141_30_3 or k141_40_5

9. Phospho-L-serine phosphatase (periplasmic), EC 3.1.3.3
   H2O + O-Phospho-L-serine => Phosphate + L-Serine  (periplasm)
   Genes: k141_31_39

10. D-serine deaminase, EC 4.3.1.18
   D-Serine => Ammonium + Pyruvate  (cytosol)
   Genes: k141_40_5

11. L-threonine dehydrogenase, EC 1.1.1.103
   NAD+ + L-Threonine => L-2-Amino-3-oxobutanoate + H+ + NADH  (cytosol)
   Genes: k141_37_426

Genes: k141_27_142, k141_39_5, k141_25_168, k141_7_11, k141_36_39, k141_32_82, k141_25_243, k141_37_341, k141_37_416, k141_11_82, k141_3_7, k141_37_51, k141_31_39, k141_40_5, k141_30_3, k141_37_426